Cardiolipin Biosynthesis CL(16:1(9Z)/22:5(4Z,7Z,10Z,13Z,16Z)/20:4(5Z,8Z,11Z,14Z)/22:5(4Z,7Z,10Z,13Z,16Z)) (SMP0078024, PW079040)

Organism: Bos taurus
Category: Metabolic

Description
Cardiolipin (CL) is an important component of the inner mitochondrial membrane where it constitutes about 20% of the total lipid composition. It is essential for the optimal function of numerous enzymes that are involved in mitochondrial energy metabolism. (Wikipedia) Cardiolipin biosynthesis occurs mainly in the mitochondria, but there also exists an alternative synthesis route for CDP-diacylglycerol that takes place in the endoplasmic reticulum. This second route may supplement this pathway. All membrane-localized enzymes are coloured dark green in the image. First, dihydroxyacetone phosphate (or glycerone phosphate) from glycolysis is used by the cytosolic enzyme glycerol-3-phosphate dehydrogenase [NAD(+)] to synthesize sn-glycerol 3-phosphate. Second, the mitochondrial outer membrane enzyme glycerol-3-phosphate acyltransferase esterifies an acyl-group to the sn-1 position of sn-glycerol 3-phosphate to form 1-acyl-sn-glycerol 3-phosphate (lysophosphatidic acid or LPA). Third, the enzyme 1-acyl-sn-glycerol-3-phosphate acyltransferase converts LPA into phosphatidic acid (PA or 1,2-diacyl-sn-glycerol 3-phosphate) by esterifying an acyl-group to the sn-2 position of the glycerol backbone. PA is then transferred to the inner mitochondrial membrane to continue cardiolipin synthesis. Fourth, magnesium-dependent phosphatidate cytidylyltransferase catalyzes the conversion of PA into CDP-diacylglycerol. Fifth, CDP-diacylglycerol--glycerol-3-phosphate 3-phosphatidyltransferase synthesizes phosphatidylglycerophosphate (PGP). Sixth, phosphatidylglycerophosphatase and protein-tyrosine phosphatase dephosphorylates PGP to form phosphatidylglycerol (PG). Last, cardiolipin synthase catalyzes the synthesis of cardiolipin by transferring a phosphatidyl group from a second CDP-diacylglycerol to PG. It requires a divalent metal cation cofactor.

Steps
1. NADH + Dihydroxyacetone phosphate + Hydrogen Ion => NAD + Glycerol 3-phosphate; enzyme: Glycerol-3-phosphate dehydrogenase [NAD(+)], cytoplasmic (GPD1)
2. Palmitoleyl-CoA + Glycerol 3-phosphate => Coenzyme A + LPA(16:1(9Z)/0:0); enzyme: Dihydroxyacetone phosphate acyltransferase (GNPAT)
3. Osbondoyl-CoA + LPA(16:1(9Z)/0:0) => PA(16:1(9Z)/22:5(4Z,7Z,10Z,13Z,16Z)) + Coenzyme A; enzyme: 1-acyl-sn-glycerol-3-phosphate acyltransferase delta (AGPAT4)
4. Transport: PA(16:1(9Z)/22:5(4Z,7Z,10Z,13Z,16Z)) [Mitochondrial Outer Membrane] => PA(16:1(9Z)/22:5(4Z,7Z,10Z,13Z,16Z)) [Mitochondrial Inner Membrane]
5. PA(16:1(9Z)/22:5(4Z,7Z,10Z,13Z,16Z)) + Cytidine triphosphate => Pyrophosphate + CDP-DG(16:1(9Z)/22:5(4Z,7Z,10Z,13Z,16Z)); enzyme: Phosphatidate cytidylyltransferase 2 (CDS2); EC 2.7.7.41
6. Glycerol 3-phosphate + CDP-DG(16:1(9Z)/22:5(4Z,7Z,10Z,13Z,16Z)) => Cytidine monophosphate + PGP(16:1(9Z)/22:5(4Z,7Z,10Z,13Z,16Z)); enzyme: CDP-diacylglycerol--glycerol-3-phosphate 3-phosphatidyltransferase, mitochondrial (PGS1); EC 2.7.8.5
7. PGP(16:1(9Z)/22:5(4Z,7Z,10Z,13Z,16Z)) + Water => PG(16:1(9Z)/22:5(4Z,7Z,10Z,13Z,16Z)) + Phosphate; enzyme: Protein tyrosine phosphatase, mitochondrial 1 (PTPMT1)
8. PG(16:1(9Z)/22:5(4Z,7Z,10Z,13Z,16Z)) + CDP-DG(20:4(5Z,8Z,11Z,14Z)/22:5(4Z,7Z,10Z,13Z,16Z)) => CL(16:1(9Z)/22:5(4Z,7Z,10Z,13Z,16Z)/20:4(5Z,8Z,11Z,14Z)/22:5(4Z,7Z,10Z,13Z,16Z)) + Cytidine monophosphate; enzyme: CRLS1 protein (CRLS1)

Linked pathways
Glycolysis via Dihydroxyacetone phosphate

Proteins
Glycerol-3-phosphate dehydrogenase [NAD(+)], cytoplasmic (GPD1, Q5EA88); Phosphatidate cytidylyltransferase 2 (CDS2, A0JNC1); Dihydroxyacetone phosphate acyltransferase (GNPAT, A4IF87); CDP-diacylglycerol--glycerol-3-phosphate 3-phosphatidyltransferase, mitochondrial (PGS1, Q2KJ28); CRLS1 protein (CRLS1, A5PJS7); Protein tyrosine phosphatase, mitochondrial 1 (PTPMT1, Q2NKZ7); 1-acyl-sn-glycerol-3-phosphate acyltransferase delta (AGPAT4, Q5E9R2)

Metabolites
CDP-DG(16:1(9Z)/22:5(4Z,7Z,10Z,13Z,16Z)); CDP-DG(20:4(5Z,8Z,11Z,14Z)/22:5(4Z,7Z,10Z,13Z,16Z)); CL(16:1(9Z)/22:5(4Z,7Z,10Z,13Z,16Z)/20:4(5Z,8Z,11Z,14Z)/22:5(4Z,7Z,10Z,13Z,16Z)); Coenzyme A; Cytidine monophosphate; Cytidine triphosphate; Dihydroxyacetone phosphate; Glycerol 3-phosphate; Hydrogen Ion; LPA(16:1(9Z)/0:0); NAD; NADH; Osbondoyl-CoA; PA(16:1(9Z)/22:5(4Z,7Z,10Z,13Z,16Z)); PG(16:1(9Z)/22:5(4Z,7Z,10Z,13Z,16Z)); PGP(16:1(9Z)/22:5(4Z,7Z,10Z,13Z,16Z)); Palmitoleyl-CoA; Phosphate; Pyrophosphate; Water